# Cardiolipin Biosynthesis CL(18:1(9Z)/18:3(9Z,12Z,15Z)/22:0/22:0) (SMP0081699, PW082715)

Organism: Arabidopsis thaliana
Category: Metabolite Pathway / Metabolic

## Steps
1. NADH + Dihydroxyacetone phosphate + Hydrogen Ion => NAD + Glycerol 3-phosphate; catalysed by Glycerol-3-phosphate dehydrogenase [NAD(+)], chloroplastic (DHAPRD)
2. Oleoyl-CoA + Glycerol 3-phosphate => Coenzyme A + LPA(18:1(9Z)/0:0); catalysed by glycerol-3-phosphate acyltransferase 1 (GPAT1)
3. LPA(18:1(9Z)/0:0) + alpha-Linolenoyl-CoA => Coenzyme A + PA(18:1(9Z)/18:3(9Z,12Z,15Z)); catalysed by 1-acyl-sn-glycerol-3-phosphate acyltransferase 3 (LPAT3)
4. Transport: PA(18:1(9Z)/18:3(9Z,12Z,15Z)) [Mitochondrial Outer Membrane] => PA(18:1(9Z)/18:3(9Z,12Z,15Z)) [Mitochondrial Inner Membrane]
5. Cytidine triphosphate + PA(18:1(9Z)/18:3(9Z,12Z,15Z)) => CDP-DG(18:1(9Z)/18:3(9Z,12Z,15Z)) + Pyrophosphate; catalysed by Phosphatidate cytidylyltransferase 1 (CDS1); EC 2.7.7.41
6. CDP-DG(18:1(9Z)/18:3(9Z,12Z,15Z)) + Glycerol 3-phosphate => Cytidine monophosphate + PGP(18:1(9Z)/18:3(9Z,12Z,15Z)); catalysed by CDP-diacylglycerol--glycerol-3-phosphate 3-phosphatidyltransferase 1, chloroplastic (PGP1); EC 2.7.8.5
7. Water + PGP(18:1(9Z)/18:3(9Z,12Z,15Z)) => PG(18:1(9Z)/18:3(9Z,12Z,15Z)) + Phosphate; catalysed by Putative dual specificity protein phosphatase DSP8 (AT2G35680)
8. PG(18:1(9Z)/18:3(9Z,12Z,15Z)) + CDP-DG(22:0/22:0) => Cytidine monophosphate + CL(18:1(9Z)/18:3(9Z,12Z,15Z)/22:0/22:0); catalysed by Cardiolipin synthase (CMP-forming), mitochondrial (CLS)

## Linked pathways
Glycolysis via Dihydroxyacetone phosphate

## Proteins
Cardiolipin synthase (CMP-forming), mitochondrial (CLS, Q93YW7); Phosphatidate cytidylyltransferase 1 (CDS1, O04928); 1-acyl-sn-glycerol-3-phosphate acyltransferase 3 (LPAT3, Q9SYC8); Putative dual specificity protein phosphatase DSP8 (AT2G35680, Q9ZQP1); glycerol-3-phosphate acyltransferase 1 (GPAT1, Q9SHJ5); CDP-diacylglycerol--glycerol-3-phosphate 3-phosphatidyltransferase 1, chloroplastic (PGP1, O80952); Glycerol-3-phosphate dehydrogenase [NAD(+)] 1, chloroplastic (DHAPRD, Q9SCX9)

## Metabolites
CDP-DG(18:1(9Z)/18:3(9Z,12Z,15Z)); CDP-DG(22:0/22:0); CL(18:1(9Z)/18:3(9Z,12Z,15Z)/22:0/22:0); Coenzyme A; Cytidine monophosphate; Cytidine triphosphate; Dihydroxyacetone phosphate; Glycerol 3-phosphate; Hydrogen Ion; LPA(18:1(9Z)/0:0); NAD; NADH; Oleoyl-CoA; PA(18:1(9Z)/18:3(9Z,12Z,15Z)); PG(18:1(9Z)/18:3(9Z,12Z,15Z)); PGP(18:1(9Z)/18:3(9Z,12Z,15Z)); Phosphate; Pyrophosphate; Water; alpha-Linolenoyl-CoA

## Description
Cardiolipin (CL) is an important component of the inner mitochondrial membrane, and it is essential for the optimal function of numerous enzymes that are involved in mitochondrial energy metabolism (Wikipedia). Cardiolipin biosynthesis occurs mainly in the mitochondria. All membrane-localized enzymes are coloured dark green in the image. First, dihydroxyacetone phosphate (or glycerone phosphate) from glycolysis is used by the chloroplastic enzyme glycerol-3-phosphate dehydrogenase [NAD(+)] to synthesize sn-glycerol 3-phosphate. Second, the mitochondrial enzyme glycerol-3-phosphate acyltransferase esterifies an acyl-group to the sn-1 position of sn-glycerol 3-phosphate to form 1-acyl-sn-glycerol 3-phosphate (lysophosphatidic acid or LPA). Third, the enzyme 1-acyl-sn-glycerol-3-phosphate acyltransferase converts LPA into phosphatidic acid (PA or 1,2-diacyl-sn-glycerol 3-phosphate) by esterifying an acyl-group to the sn-2 position of the glycerol backbone. PA is then transferred to the inner mitochondrial membrane to continue cardiolipin synthesis. Fourth, magnesium-dependent phosphatidate cytidylyltransferase catalyzes the conversion of PA into CDP-diacylglycerol. Fifth, CDP-diacylglycerol--glycerol-3-phosphate 3-phosphatidyltransferase synthesizes phosphatidylglycerophosphate (PGP). Sixth, phosphatidylglycerophosphatase and protein-tyrosine phosphatase dephosphorylates PGP to form phosphatidylglycerol (PG). Last, cardiolipin synthase catalyzes the synthesis of cardiolipin by transferring a phosphatidyl group from a second CDP-diacylglycerol to PG. It requires a divalent metal cation cofactor.

## References
PMID 22409430, PMID 22303259, PMID 9628582, PMID 27862469, PMID 14593172, PMID 12897259, PMID 11130712, PMID 14993207, PMID 9085581, PMID 12068104, PMID 10617197